Path2Models BMID000000140384: Steroid biosynthesis
Organism: Mycobacterium africanum (strain GM041182)
2 reactions and 1 gene.
The model assigns no subsystems; reactions are grouped by the KEGG pathway of their KEGG reaction, so a group may be only a fragment of its pathway. Arrows are two-way because the pipeline did not curate directions.

1. sterol,NADPH:oxygen oxidoreductase (14-methyl cleaving) (MNXR33163_i), EC 1.14.13.70
   4 H2O + formate + 3 NADP(+) + 4α-methyl-5α-ergosta-8,14,24(28)-trien-3β-ol <=> 2 H(+) + obtusifoliol + 3 dioxygen + 3 NADPH  (intracellular)
   Genes: MAF_07760
   KEGG R05731

2. Lanosterol,NADPH:oxygen oxidoreductase (14-methyl cleaving) (MNXR3255_i), EC 1.14.13.70
   2 H(+) + 3 dioxygen + lanosterol + 3 NADPH <=> 4,4-dimethyl-5alpha-cholesta-8,14,24-trien-3beta-ol + 4 H2O + formate + 3 NADP(+)  (intracellular)
   Genes: MAF_07760
   KEGG R05640